Pathway: Glycine, serine and threonine metabolism - Bifidobacterium adolescentis JCM 19861
KEGG pathway bfj00260
Organism: Bifidobacterium adolescentis JCM 19861 (Prokaryotes > Bacteria > Actinomycetota > Bifidobacterium)
The steps and any description are KEGG's general ones. This genome's genes are matched to them by orthology.
Class: Metabolism > Amino acid metabolism

## Threonine biosynthesis, aspartate => homoserine => threonine (module M00018, complete in this genome)
(1) L-Aspartate => 4-Phospho-L-aspartate. ATP + L-Aspartate <=> ADP + 4-Phospho-L-aspartate (R00480, EC 2.7.2.4). Catalysed by aspartate kinase: B19861_01340.
(2) 4-Phospho-L-aspartate => L-Aspartate 4-semialdehyde. L-Aspartate 4-semialdehyde + Orthophosphate + NADP+ <=> 4-Phospho-L-aspartate + NADPH + H+ (R02291, EC 1.2.1.11). Catalysed by aspartate-semialdehyde dehydrogenase: asd (B19861_01360).
(3) L-Aspartate 4-semialdehyde <=> L-Homoserine. L-Homoserine + NAD+ <=> L-Aspartate 4-semialdehyde + NADH + H+ (R01773, EC 1.1.1.3). Catalysed by homoserine dehydrogenase: B19861_16520. Alternatively: L-Homoserine + NADP+ <=> L-Aspartate 4-semialdehyde + NADPH + H+ (R01775, EC 1.1.1.3). Catalysed by homoserine dehydrogenase: B19861_16520.
(4) L-Homoserine => O-Phospho-L-homoserine. ATP + L-Homoserine <=> ADP + O-Phospho-L-homoserine (R01771, EC 2.7.1.39). Catalysed by homoserine kinase: thrB (B19861_16500).
(5) O-Phospho-L-homoserine => L-Threonine. O-Phospho-L-homoserine + H2O <=> L-Threonine + Orthophosphate (R01466, EC 4.2.3.1). Catalysed by threonine synthase: thrC (B19861_10810).

## Serine biosynthesis, glycerate-3P => serine (module M00020, complete in this genome)
(1) 3-Phospho-D-glycerate <=> 3-Phosphonooxypyruvate. 3-Phospho-D-glycerate + NAD+ <=> 3-Phosphonooxypyruvate + NADH + H+ (R01513, EC 1.1.1.95). Catalysed by D-3-phosphoglycerate dehydrogenase / 2-oxoglutarate reductase: serA (B19861_13940).
(2) 3-Phosphonooxypyruvate <=> O-Phospho-L-serine. O-Phospho-L-serine + 2-Oxoglutarate <=> 3-Phosphonooxypyruvate + L-Glutamate (R04173, EC 2.6.1.52). Catalysed by phosphoserine aminotransferase: serC (B19861_03780).
(3) O-Phospho-L-serine => L-Serine. O-Phospho-L-serine + H2O <=> L-Serine + Orthophosphate (R00582, EC 3.1.3.3). Catalysed by phosphoserine phosphatase: serB (B19861_05350).

## Further reactions
- Glycine <=> L-Serine. 5,10-Methylenetetrahydrofolate + Glycine + H2O <=> Tetrahydrofolate + L-Serine (R00945, EC 2.1.2.1). Catalysed by glycine hydroxymethyltransferase: glyA (B19861_10800).
- L-Serine => Pyruvate. L-Serine <=> Pyruvate + Ammonia (R00220, EC 4.3.1.17, 4.3.1.19). Catalysed by L-serine dehydratase: B19861_07250; threonine dehydratase: ilvA (B19861_18080).
- L-Serine + L-Homocysteine => L-Cystathionine. L-Serine + L-Homocysteine <=> L-Cystathionine + H2O (R01290, EC 4.2.1.22). Catalysed by cystathionine beta-synthase: B19861_04700.
- Dihydrolipoylprotein => Lipoylprotein. Dihydrolipoylprotein + NAD+ <=> Lipoylprotein + NADH + H+ (R03815, EC 1.8.1.4). Catalysed by dihydrolipoyl dehydrogenase: B19861_11300.
- L-Threonine <=> Glycine. L-Threonine <=> Glycine + Acetaldehyde (R00751, EC 4.1.2.48). Catalysed by threonine aldolase: B19861_05170.
- Glycine <=> L-Allothreonine. L-Allothreonine <=> Glycine + Acetaldehyde (R06171, EC 4.1.2.48). Catalysed by threonine aldolase: B19861_05170.
- L-Threonine => 2-Oxobutanoate. L-Threonine <=> 2-Oxobutanoate + Ammonia (R00996, EC 4.3.1.19). Catalysed by threonine dehydratase: ilvA.
- L-Serine => L-Cysteine. L-Serine + Hydrogen sulfide <=> L-Cysteine + H2O (R00891, EC 4.2.1.22). Catalysed by cystathionine beta-synthase: B19861_04700.
- L-Serine => L-Tryptophan. L-Serine + Indoleglycerol phosphate <=> L-Tryptophan + D-Glyceraldehyde 3-phosphate + H2O (R02722, EC 4.2.1.20). Catalysed by tryptophan synthase alpha chain: trpA (B19861_08720); tryptophan synthase beta chain: B19861_08710.
- D-Glycerate => 2-Phospho-D-glycerate. D-Glycerate + ATP <=> 2-Phospho-D-glycerate + ADP (R08572, EC 2.7.1.165). Catalysed by glycerate 2-kinase: B19861_14960.
- 2-Phospho-D-glycerate <=> 3-Phospho-D-glycerate (R01518, EC 5.4.2.11). Catalysed by 2,3-bisphosphoglycerate-dependent phosphoglycerate mutase: B19861_03730, B19861_10500.

## Other genes on the map
- gcvH (B19861_15890): glycine cleavage system protein GcvH [K02437]

## Modules complete in this genome
- Serine biosynthesis, glycerate-3P => serine (M00020)
- Threonine biosynthesis, aspartate => homoserine => threonine (M00018)
